Pyrimidine metabolism in Staphylococcus aureus (strain Mu50 / ATCC 700699)
Subsystem of Path2Models BMID000000141501, a genome-scale metabolic model of Staphylococcus aureus (strain Mu50 / ATCC 700699). It holds 64 reactions and 45 genes.
The model assigns no subsystems; reactions are grouped by the KEGG pathway of their KEGG reaction, so a group may be only a fragment of its pathway. Arrows are two-way because the pipeline did not curate directions.

- UDP + ADP <=> ATP + UMP(2-) in the intracellular. ATP:UMP phosphotransferase (EC 2.7.4.14, 2.7.4.22, 2.7.4.25, 2.7.4.4), encoded by SAV1258 or SAV1478.
- uracil + 5-phosphoribosyl diphosphate <=> diphosphate(3-) + UMP(2-) in the intracellular. UMP:diphosphate phospho-alpha-D-ribosyltransferase (EC 2.4.2.9), encoded by SAV1198 or SAV2112.
- orotate + 5-phosphoribosyl diphosphate <=> diphosphate(3-) + orotidine 5'-phosphate(3-) in the intracellular. Orotidine-5'-phosphate:diphosphate phospho-alpha-D-ribosyl-transferase (EC 2.4.2.10), encoded by SAV1205.
- H(+) + orotidine 5'-phosphate(3-) <=> CO(2) + UMP(2-) in the intracellular. orotidine-5'-phosphate carboxy-lyase (UMP-forming) (EC 4.1.1.23), encoded by SAV1204.
- H(+) + ADP + UMP(2-) <=> uridine + ATP in the intracellular. ATP:uridine 5'-phosphotransferase (EC 2.7.1.48), encoded by SAV1611.
- 2 H(+) + UDP + UMP(2-) <=> UTP (3-) + uridine in the intracellular. UTP:uridine 5'-phosphotransferase (EC 2.7.1.48), encoded by SAV1611.
- H(+) + uridine + GTP <=> H(+) + GDP(2-) + UMP(2-) in the intracellular. GTP:uridine 5'-phosphotransferase (EC 2.7.1.48), encoded by SAV1611.
- H(+) + cytidine + GTP <=> H(+) + GDP(2-) + CMP in the intracellular. GTP:cytidine 5'-phosphotransferase (EC 2.7.1.-, 2.7.1.48), encoded by SAV1611.
- 2 H(+) + UMP(2-) + IDP <=> uridine + ITP(3-) in the intracellular. ITP:uridine 5'-phosphotransferase (EC 2.7.1.48), encoded by SAV1611.
- 2 H(+) + CMP + IDP <=> cytidine + ITP(3-) in the intracellular. ITP:cytidine 5'-phosphotransferase (EC 2.7.1.48), encoded by SAV1611.
- H(+) + CMP + ADP <=> ATP + cytidine in the intracellular. ATP:cytidine 5'-phosphotransferase (EC 2.7.1.-, 2.7.1.48, 2.7.1.76), encoded by SAV1611.
- 2 H(+) + UDP + CMP <=> UTP (3-) + cytidine in the intracellular. UTP:cytidine 5'-phosphotransferase (EC 2.7.1.48), encoded by SAV1611.
- H(+) + CMP + dADP <=> dATP + cytidine in the intracellular. dATP:cytidine 5'-phosphotransferase (EC 2.7.1.48), encoded by SAV1611.
- 2 H(+) + CMP + dGDP <=> cytidine + dGTP(3-) in the intracellular. dGTP:cytidine 5'-phosphotransferase (EC 2.7.1.48), encoded by SAV1611.
- 2 H(+) + dTDP + CMP <=> cytidine + dTTP(3-) in the intracellular. dTTP:cytidine 5'-phosphotransferase (EC 2.7.1.48), encoded by SAV1611.
- 2 H(+) + CMP + dCDP <=> cytidine + dCTP(3-) in the intracellular. dCTP:cytidine 5'-phosphotransferase (EC 2.7.1.48), encoded by SAV1611.
- 2 H(+) + CMP + dUDP <=> cytidine + dUTP(3-) in the intracellular. dUTP:cytidine 5'-phosphotransferase (EC 2.7.1.48), encoded by SAV1611.
- H(+) + H2O + cytidine <=> NH4(+) + uridine in the intracellular. Cytidine aminohydrolase (EC 3.5.4.5), encoded by SAV1568.
- 2 H(+) + CTP(3-) + ADP + phosphate <=> UTP (3-) + NH4(+) + ATP in the intracellular. UTP:ammonia ligase (ADP-forming) (EC 6.3.4.2), encoded by SAV2127.
- H(+) + H2O + dCMP(2-) <=> NH4(+) + dUMP in the intracellular. dCMP aminohydrolase (EC 3.5.4.12, 3.5.4.14), encoded by SAV1589.
- H2O + dUTP(3-) <=> H(+) + diphosphate(3-) + dUMP in the intracellular. dUTP nucleotidohydrolase (EC 3.6.1.19, 3.6.1.23), encoded by SAV1974 or SAV1152.
- dUDP + ADP <=> dUMP + ATP in the intracellular. ATP:dUMP phosphotransferase (EC 2.7.4.14, 2.7.4.22, 2.7.4.25, 2.7.4.4, 2.7.4.9, 2.7.4.-), encoded by SAV0482.
- H(+) + dUMP + ADP <=> ATP + 2'-deoxyuridine in the intracellular. ATP:deoxyuridine 5'-phosphotransferase (EC 2.7.1.21, 2.7.1.76), encoded by SAV2119.
- H(+) + H2O + 2'-deoxycytidine <=> NH4(+) + 2'-deoxyuridine in the intracellular. Deoxycytidine aminohydrolase (EC 3.5.4.14, 3.5.4.5), encoded by SAV1568.
- 2'-deoxyuridine + phosphate <=> uracil + 2-deoxy-alpha-D-ribose 1-phosphate(2-) in the intracellular. deoxyuridine:orthophosphate 2-deoxy-D-ribosyltransferase (EC 2.4.2.1, 2.4.2.2, 2.4.2.23, 2.4.2.4), encoded by SAV0136 or SAV2138.
- H2O + pseudouridine 5'-phosphate(2-) <=> uracil + D-ribose 5-phosphate in the intracellular. uracil hydro-lyase (adding D-ribose 5-phosphate;pseudouridine-5'-phosphate-forming) (EC 3.2.-.-, 4.2.1.70), encoded by SAV0312.
- (6R)-5,10-methylenetetrahydrofolate + dUMP <=> dTMP + dihydrofolate(2-) in the intracellular. 5,10-Methylenetetrahydrofolate:dUMP C-methyltransferase (EC 2.1.1.45), encoded by SAV1427.
- dTDP + ADP <=> dTMP + ATP in the intracellular. ATP:dTMP phosphotransferase (EC 2.7.4.12, 2.7.4.9), encoded by SAV0482.
- H(+) + dTMP + ADP <=> ATP + thymidine in the intracellular. ATP:thymidine 5'-phosphotransferase (EC 2.7.1.21), encoded by SAV2119.
- diphosphate(3-) + A 3'-phosphopolynucleotide <=> UTP (3-) + A 3'-phosphopolynucleotide in the intracellular. UTP:RNA uridylyltransferase (EC 2.7.7.48, 2.7.7.52, 2.7.7.6), encoded by SAV0542 or SAV0543 or SAV1210 or SAV2128 or SAV2224.
- UDP + A 3'-phosphopolynucleotide <=> A 3'-phosphopolynucleotide + phosphate in the intracellular. polyribonucleotide:phosphate uridylyltransferase (EC 2.7.7.8), encoded by SAV1274.
- A 3'-phosphopolynucleotide + CTP(3-) <=> diphosphate(3-) + A 3'-phosphopolynucleotide in the intracellular. CTP:RNA cytidylyltransferase (DNA-directed) (EC 2.7.7.48, 2.7.7.6), encoded by SAV0542 or SAV0543 or SAV1210 or SAV2128 or SAV2224.
- CDP + A 3'-phosphopolynucleotide <=> A 3'-phosphopolynucleotide + phosphate in the intracellular. polyribonucleotide:phosphate cytidylyltransferase (EC 2.7.7.8), encoded by SAV1274.
- diphosphate(3-) + DNA <=> dCTP(3-) + DNA in the intracellular. Deoxycytidine triphosphate:DNA deoxynucleotidyltransferase (DNA-directed) (EC 2.7.7.7), encoded by SAV0002 or SAV0478 or SAV0484 or SAV1264 or SAV1587 or SAV1690 or SAV1703 or SAV1894.
- 2 H(+) + dCDP + UMP(2-) <=> uridine + dCTP(3-) in the intracellular. dCTP:uridine 5'-phosphotransferase (EC 2.7.1.48), encoded by SAV1611.
- thioredoxin + CTP(3-) <=> thioredoxin disulfide + H2O + dCTP(3-) in the intracellular. 2'-Deoxyuridine 5'-triphosphate:oxydized-thioredoxin 2'-oxidoreductase (EC 1.17.4.2), encoded by SAV2617.
- H(+) + ATP + dCDP <=> dCTP(3-) + ADP in the intracellular. ATP:dCDP phosphotransferase (EC 2.7.4.6), encoded by SAV1469.
- thioredoxin + UDP <=> thioredoxin disulfide + H2O + dUDP in the intracellular. 2'-Deoxyuridine 5'-diphosphate:oxidized-thioredoxin 2'-oxidoreductase (EC 1.17.4.1), encoded by SAV0731 or SAV0732.
- 2 H(+) + dUDP + UMP(2-) <=> uridine + dUTP(3-) in the intracellular. dUTP:uridine 5'-phosphotransferase (EC 2.7.1.48), encoded by SAV1611.
- thioredoxin disulfide + H2O + dUTP(3-) <=> UTP (3-) + thioredoxin in the intracellular. 2'-Deoxyuridine 5'-triphosphate:oxydized-thioredoxin 2'-oxidoreductase (EC 1.17.4.2), encoded by SAV2617.
- H(+) + thioredoxin disulfide + NADPH <=> thioredoxin + NADP(+) in the intracellular. NADPH:oxidized-thioredoxin oxidoreductase (EC 1.6.4.5, 1.8.1.9), encoded by SAV0764 or SAV2372.
- thioredoxin + CDP <=> thioredoxin disulfide + H2O + dCDP in the intracellular. 2'-Deoxycytidine diphosphate:oxidized-thioredoxin 2'-oxidoreductase (EC 1.17.4.1), encoded by SAV0731 or SAV0732.
- dCDP + ADP <=> dCMP(2-) + ATP in the intracellular. ATP:dCMP phosphotransferase (EC 2.7.4.14, 2.7.4.25, 2.7.4.-), encoded by SAV1478.
- H(+) + dCMP(2-) + ADP <=> ATP + 2'-deoxycytidine in the intracellular. ATP:deoxycitidine 5'-phosphotransferase (EC 2.7.1.145, 2.7.1.21, 2.7.1.74, 2.7.1.76), encoded by SAV0556.
- H2O + dCDP <=> H(+) + dCMP(2-) + phosphate in the intracellular. dCDP nucleotidohydrolase (EC 3.6.1.12, 3.6.1.15, 3.6.1.19, 3.6.1.6, 3.6.1.9), encoded by SAV1478.
- H(+) + UDP + ATP <=> UTP (3-) + ADP in the intracellular. ATP:UDP phosphotransferase (EC 2.7.4.6), encoded by SAV1469.
- 2 H(+) + CTP(3-) + ADP + L-glutamate + phosphate <=> UTP (3-) + H2O + ATP + L-glutamine zwitterion in the intracellular. UTP:L-glutamine amido-ligase (ADP-forming) (EC 6.3.4.2), encoded by SAV2127.
- H2O + 2 ATP + L-glutamine zwitterion + bicarbonate <=> 2 H(+) + carbamoyl phosphate(2-) + 2 ADP + L-glutamate + phosphate in the intracellular. hydrogen-carbonate:L-glutamine amido-ligase (ADP-forming, carbamate-phosphorylating) (EC 6.3.5.5), encoded by SAV1202 or SAV1203.
- H(+) + N-carbamoyl-L-aspartate(2-) + phosphate <=> carbamoyl phosphate(2-) + L-aspartate(1-) in the intracellular. carbamoyl-phosphate:L-aspartate carbamoyltransferase (EC 2.1.3.2), encoded by SAV1200.
- H(+) + diphosphate(3-) + UMP(2-) <=> UTP (3-) + H2O in the intracellular. Uridine triphosphate pyrophosphohydrolase (EC 3.1.3.31, 3.1.4.1, 3.6.1.19, 3.6.1.23, 3.6.1.8, 3.6.1.9), encoded by SAV1152.
- H(+) + ATP + dUDP <=> dUTP(3-) + ADP in the intracellular. ATP:dUDP phosphotransferase (EC 2.7.4.6), encoded by SAV1469.
- H(+) + dADP + UMP(2-) <=> dATP + uridine in the intracellular. dATP:uridine 5'-phosphotransferase (EC 2.7.1.48), encoded by SAV1611.
- 2 H(+) + dGDP + UMP(2-) <=> uridine + dGTP(3-) in the intracellular. dGTP:uridine 5'-phosphotransferase (EC 2.7.1.48), encoded by SAV1611.
- 2 H(+) + dTDP + UMP(2-) <=> uridine + dTTP(3-) in the intracellular. dTTP:uridine 5'-phosphotransferase (EC 2.7.1.48), encoded by SAV1611.
- diphosphate(3-) + DNA <=> dTTP(3-) + DNA in the intracellular. deoxythymidine triphosphate:DNA deoxynucleotidyltransferase (DNA-directed) (EC 2.7.7.7), encoded by SAV0002 or SAV0478 or SAV0484 or SAV1264 or SAV1587 or SAV1690 or SAV1703 or SAV1894.
- H(+) + dTDP + ATP <=> dTTP(3-) + ADP in the intracellular. ATP:dTDP phosphotransferase (EC 2.7.4.6), encoded by SAV1469.
- cytidine + phosphate <=> alpha-D-ribose 1-phosphate(2-) + cytosine in the intracellular. Cytidine:orthophosphate alpha-D-ribosyltransferase (EC 2.4.2.2), encoded by SAV2136.
- H2O + cytidine <=> beta-D-ribose + cytosine in the intracellular. Cytidine ribohydrolase (EC 3.2.2.1, 3.2.2.3, 3.2.2.8), encoded by SAV2136.
- orotate + succinate(2-) <=> (S)-dihydroorotate + fumarate(2-) in the intracellular. (S)-dihydroorotate:fumarate oxidoreductase (EC 1.3.98.1), encoded by SAV2589.
- H2O + (S)-dihydroorotate <=> H(+) + N-carbamoyl-L-aspartate(2-) in the intracellular. (S)-dihydroorotate amidohydrolase (EC 3.5.2.3), encoded by SAV1201.
- orotate + a quinol <=> a quinone + (S)-dihydroorotate in the intracellular. (S)-dihydroorotate:quinone oxidoreductase (EC 1.3.5.2), encoded by SAV2589.
- H(+) + NADH(2-) + orotate <=> (S)-dihydroorotate + NAD(+) in the intracellular. (S)-dihydroorotate:NAD+ oxidoreductase (EC 1.3.1.14, 1.3.3.2, 1.3.99.11), encoded by SAV2589.
- H(+) + CDP + ATP <=> CTP(3-) + ADP in the intracellular. ATP:CDP phosphotransferase (EC 2.7.4.3, 2.7.4.6), encoded by SAV1469.
- CDP + ADP <=> ATP + CMP in the intracellular. ATP:CMP phosphotransferase (EC 2.7.4.14, 2.7.4.25, 2.7.4.3), encoded by SAV1478.